Exchange and demand reactions in Gynuella sunshinyii YC6258
Subsystem of KBase model GCF_000940805.1, a genome-scale metabolic model of Gynuella sunshinyii YC6258. It holds 92 reactions.

Boundary reactions, extracellular space, leaves the system: Gly-Gln; Amylotriose; BET; Gly-Cys; D-Alanine; L-Aspartate; D-Mannitol; Gly-Met; Spermidine; Maltohexaose; gly-asp-L; Vitamin B12; N-Acetyl-D-glucosamine; L-Alanine; Fumarate; Gly-Phe; Ornithine; Thyminose; Glycerol-3-phosphate; Thiamin; Sorbitol; Hg2+; Sucrose; Maltose; Nitrite; Ala-His; Ursin; Cys-Gly; L-Valine; Ala-Gln; Cd2+; Cbl; L-alanylglycine; Ala-Leu; BIOT; L-Glutamate; GLUM; L-Histidine; L-Arabinose; Pb; CO2; Succinate; Vitamin B12r; L-Arginine; Gly-Tyr; ala-L-asp-L; Gly-Leu; ala-L-glu-L; L-Lysine; Nitrate; gly-glu-L; met-L-ala-L; L-Leucine; 4-Hydroxy-benzylalcohol; D-Ribose; gly-pro-L; Putrescine; TRHL; L-Proline; Salicin; L-Isoleucine; Dulcose; D-Mannose; Nicotinamide ribonucleotide; Choline; Formate; ala-L-Thr-L; Fe(III)dicitrate; gly-asn-L; Citrate; D-Fructose.
Boundary reactions, extracellular space, both ways: Fe2+; Ca2+; O2; H+; Sulfate; Mn2+; Cl-; fe3; K+; Co2+; Phosphate; Cu2+; Zn2+; Mg; D-Glucose; NH3; Na+; H2O.
Boundary reactions, cytosol, leaves the system: Biomass; glycogen(n-1); S-Adenosyl-4-methylthio-2-oxobutanoate.